PlantCoreMetabolism v1.3.0 (NAMlab/PlantEd): formylTHFbiosynthesisI, formylTHFbiosynthesisII, folatetransformations, purinedegradationIII(anaerobic), purinedegradationII(anaerobic), tetrahydrofolatebiosynthesisI, formaldehydeoxidationV(tetrahydrofolatepathway)
Organism: an organism or community that the file does not name
3 reactions.

reaction | equation | compartment | EC | gene rule | PMID
METHENYLTHFCYCLOHYDRO_RXN_c_root: METHENYLTHFCYCLOHYDRO-RXN:Methenyltetrahydrofolate cyclohydrolase | 5-10-METHENYL-THF + H2O → H+ + 10-FORMYL-THF | cytoplasm | 3.5.4.9 | - | -
METHENYLTHFCYCLOHYDRO_RXN_c_stem: METHENYLTHFCYCLOHYDRO-RXN:Methenyltetrahydrofolate cyclohydrolase | 5-10-METHENYL-THF + H2O → H+ + 10-FORMYL-THF | cytoplasm | 3.5.4.9 | - | -
METHENYLTHFCYCLOHYDRO_RXN_c_leaf: METHENYLTHFCYCLOHYDRO-RXN:Methenyltetrahydrofolate cyclohydrolase | 5-10-METHENYL-THF + H2O → H+ + 10-FORMYL-THF | cytoplasm | 3.5.4.9 | - | -